Gut microbiome atlas model msp_0128, a genome-scale metabolic model of Butyricimonas virosa (metagenomic species pangenome msp_0128): subsystems with one or two reactions
The model file names no subsystems; reactions are grouped by the subsystem or pathway that their identifiers have in BiGG, VMH, KEGG or MetaCyc, so a group may be only a fragment of its pathway.

(aminomethyl)phosphonate degradation
1. Pyrophosphate phosphohydrolase, EC 3.6.1.1
   H2O + PPi => 2 Phosphate + 2 H+  (cytosol)

nylon-6 oligomer degradation
1. N-(6-Aminohexanoyl)-6-aminohexanoate amidohydrolase, EC 3.5.1.46
   H2O + N-(6-Aminohexanoyl)-6-aminohexanoate <=> 2 Epsilcapramine  (cytosol)

pyruvate fermentation to acetate and lactate I
1. pyruvate:NAD+ 2-oxidoreductase (CoA-acetylating), EC 1.2.4.1, 1.8.1.4, 2.3.1.12, 1.2.1.51
   NAD + CoA + Pyruvate => NADH + CO2 + Acetyl-CoA  (cytosol)

superoxide radicals degradation
1. Superoxide:superoxide oxidoreductase, EC 1.15.1.1
   2 O2- => O2 + H2O2  (cytosol)

superpathway of chorismate metabolism
1. GTP 7,8-8,9-dihydrolase, EC 3.5.4.16
   H2O + GTP => Formate + H+ + 7,8-Dihydroneopterin 3'-triphosphate  (cytosol)

Sulfur metabolism
1. 3'-Phospho-5'-adenylyl sulfate 3'(2')-phosphohydrolase, EC 3.1.3.7
   H2O + 3-phosphoadenylylsulfate => Phosphate + H+ + APS  (cytosol)
2. Sulfur:oxygen oxidoreductase, EC 1.13.11.18
   H2O + O2 + S => H+ + Sulfite  (cytosol)

pentose phosphate pathway (oxidative branch) I
1. D-Glucose-6-phosphate:NADP+ 1-oxoreductase, EC 1.1.1.49
   NADP + D-glucose-6-phosphate <=> NADPH + H+ + 6-phospho-D-glucono-1-5-lactone  (cytosol)

Carbon fixation in photosynthetic organisms
1. D-Fructose 6-phosphate:D-glyceraldehyde-3-phosphate glycolaldehyde, EC 2.2.1.1
   D-fructose-6-phosphate + Glyceraldehyde3-phosphate <=> D-Xylulose5-phosphate + D-Erythrose4-phosphate  (cytosol)
2. Sedoheptulose 1,7-bisphosphate D-glyceraldehyde-3-phosphate-lyase, EC 4.1.2.13
   Sedoheptulose 1,7-bisphosphate <=> Glycerone-phosphate + D-Erythrose4-phosphate  (cytosol)

Tyrosine metabolism
1. 3-Fumarylpyruvate acylhydrolase, EC 3.7.1.5
   H2O + 3-Fumarylpyruvate => Pyruvate + H+ + Fumarate  (cytosol)
2. 3,4-Dihydroxyphenylethyleneglycol:NAD+ oxidoreductase, EC 1.1.1.1
   NADH + H+ + 3,4-Dihydroxymandelaldehyde => NAD + 3,4-Dihydroxyphenylethyleneglycol  (cytosol)

Fatty acid elongation
1. Acetyl-CoA:acetyl-CoA C-acetyltransferase, EC 2.3.1.9, 2.3.1.16
   CoA + 3-Oxohexanoyl-CoA => Acetyl-CoA + Butyryl-CoA  (cytosol)

Synthesis and degradation of ketone bodies
1. (S)-3-Hydroxy-3-methylglutaryl-CoA acetoacetate-lyase, EC 4.1.3.4
   HMG-CoA <=> Acetyl-CoA + Acetoacetate  (cytosol)

Biosynthesis of siderophore group nonribosomal peptides
1. 2,3-dihydro-2,3-dihydroxybenzoate:NAD+ oxidoreductase, EC 1.3.1.28
   NAD + 2,3-Dihydroxy-2,3-dihydrobenzoate => NADH + H+ + 2,3-Dihydroxybenzoate  (cytosol)

superpathway of (Kdo)2-lipid A biosynthesis
1. D-Arabinose-5-phosphate ketol-isomerase, EC 5.3.1.13
   D-Arabinose5-phosphate <=> D-Ribulose5-phosphate  (cytosol)

succinoglycan biosynthesis
1. UDP galactose:undecaprenyl-phosphate galactose phosphotransferase, EC 2.7.8.6
   UDP-galactose + Undecaprenylphosphate <=> UMP + alpha-D-Galactosyl-diphosphoundecaprenol  (cytosol)

L-idonate degradation
1. D-Gluconate:NAD+ 5-oxidoreductase, EC 1.1.1.69
   NADH + H+ + 5-Dehydrogluconate => NAD + GLCN  (cytosol)
2. D-Gluconate:NADP+ 5-oxidoreductase, EC 1.1.1.69
   NADPH + H+ + 5-Dehydrogluconate => NADP + GLCN  (cytosol)

L-lysine biosynthesis I
1. L-Aspartate-4-semialdehyde hydro-lyase (adding pyruvate and, EC 4.2.1.52
   Pyruvate + L-Aspartate4-semialdehyde => 2 H2O + H+ + Dihydrodipicolinate  (cytosol)

Polyketide sugar unit biosynthesis
1. dTDP-4-amino-4,6-dideoxy-D-glucose:2-oxoglutarate aminotransferase, EC 2.6.1.33
   2-Oxoglutarate + dTDP-4-amino-4,6-dideoxy-D-glucose => L-Glutamate + dTDP-4-oxo-6-deoxy-D-glucose  (cytosol)

glycocholate metabolism (bacteria)
1. 3alpha,7alpha,12alpha-Trihydroxy-5beta-cholanate:NAD+, EC 1.1.1.159
   NADH + H+ + 3alpha,12alpha-Dihydroxy-7-oxo-5beta-cholanate => NAD + Cholate  (cytosol)

phenylmercury acetate degradation
1. Hg:NADP+ oxidoreductase, EC 1.16.1.1
   NADP + Hg => NADPH + H+ + Hg2+  (cytosol)

Tropane, piperidine and pyridine alkaloid biosynthesis
1. pseudotropine:NADP+ 3-oxidoreductase, EC 1.1.1.206, 1.1.1.236
   NADPH + H+ + Tropinone => NADP + Tropine  (cytosol)

Benzoate degradation
1. 4-Carboxymuconolactone carboxy-lyase, EC 4.1.1.44
   H+ + 4-Carboxymuconolactone <=> CO2 + 3-oxoadipate-enol-lactone  (cytosol)
2. 4-Carboxymethylbut-3-en-4-olide enol-lactonohydrolase, EC 3.1.1.24
   H2O + 3-oxoadipate-enol-lactone => H+ + 3-Oxoadipate  (cytosol)

Biotin metabolism
1. 6-Carboxyhexanoyl-CoA:L-alanine C-carboxyhexanoyltransferase, EC 2.3.1.47
   L-Alanine + H+ + Pimeloyl-CoA => CoA + CO2 + 8-Amino-7-oxononanoate  (cytosol)
2. S-Adenosyl-L-methionine:8-amino-7-oxononanoate aminotransferase, EC 2.6.1.62
   7-8-Diaminononanoate + S-Adenosyl-4-methylthio-2-oxobutanoate => S-Adenosyl-L-methionine + 8-Amino-7-oxononanoate  (cytosol)

superpathway of seleno-compound metabolism
1. O3-Acetyl-L-serine acetate-lyase (adding hydrogen sulfide), EC 2.5.1.47
   O-Acetyl-L-serine + Selenide <=> Acetate + H+ + Selenocysteine  (cytosol)

D-Arginine and D-ornithine metabolism
1. D-threo-2,4-diaminopentanoate:NADP+ oxidoreductase(phosphorylating), EC 1.2.1.12, 1.4.1.12
   H2O + NADP + 2,4-Diaminopentanoate <=> NADPH + NH3 + H+ + 2-Amino-4-oxopentanoate  (cytosol)

Steroid biosynthesis
1. S-Adenosyl-L-methionine:zymosterol C-methyltransferase, EC 2.1.1.41
   S-Adenosyl-L-methionine + Zymosterol => S-Adenosyl-homocysteine + H+ + Fecosterol  (cytosol)
2. rxn07312, EC 2.1.1.41
   S-Adenosyl-L-methionine + Cycloartenol => S-Adenosyl-homocysteine + H+ + 24-Methylenecycloartanol  (cytosol)

enterobacterial common antigen biosynthesis
1. dTDP-4-amino-4,6-dideoxy-D-galactose:2-oxoglutarate aminotransferase, EC 2.6.1.59, 2.6.1.33
   2-Oxoglutarate + dTDP-4-amino-4,6-dideoxy-D-galactose => L-Glutamate + dTDP-4-oxo-6-deoxy-D-glucose  (cytosol)
2. UDP-N-acetylglucosamine:undecaprenylphosphate N-acetylglucosamine -1-phosphate transferase, EC 2.7.8.33
   UDP-N-acetylglucosamine + Undecaprenylphosphate <=> UMP + Undecaprenyl diphospho N-acetyl-glucosamine  (cytosol)

lactose degradation II
1. 3-Ketolactose galactohydrolase, EC 3.2.1.23
   H2O + 3-Ketolactose => beta-D-Glucose + 3-Keto-beta-D-galactose  (cytosol)

Selenocompound metabolism
1. Selenocystathionine L-homocysteine-lyase (deaminating), EC 4.4.1.8
   H2O + Selenocystathionine => NH3 + Pyruvate + Selenohomocysteine  (cytosol)
2. Hydrogen selenide:NADP+ oxidoreductase, EC 1.8.1.-
   3 NADPH + 3 H+ + Selenite => 3 H2O + 3 NADP + Selenide  (cytosol)

Phenylpropanoid biosynthesis
1. beta-D-Glucosyl-2-coumarinate glucohydrolase, EC 3.2.1.21
   H2O + beta-D-Glucosyl-2-coumarinate => D-Glucose + 2-Coumarinate  (cytosol)
2. S-adenosyl-L-methionine:caffeoyl-CoA 3-O-methyltransferase, EC 2.1.1.104
   S-Adenosyl-L-methionine + 5-Hydroxyferuloyl-CoA <=> S-Adenosyl-homocysteine + H+ + Sinapoyl-CoA  (cytosol)

Caprolactam degradation
1. 6-Hydroxyhexanoate:NADP+ oxidoreductase, EC 1.1.1.2
   NADPH + H+ + 6-Oxohexanoate => NADP + 6-Hydroxyhexanoate  (cytosol)
2. dicarboxylate acyl-coa dehydrogenase (c6:0), EC 1.3.99.-
   FADH2 + 5-Carboxy-2-pentenoyl-CoA => FAD + Adipyl-CoA  (cytosol)

poly(ribitol phosphate) wall teichoic acid biosynthesis I (B. subtilis)
1. UDP-N-acetyl-D-mannosamine:N-acetyl-beta-D-, EC 2.4.1.187
   UDP-N-acetyl-D-mannosamine + Undecaprenyl diphospho N-acetyl-glucosamine <=> UDP + N-Acetyl-beta-D-mannosaminyl-1,4-N-acetyl-D- glucosaminyldiphosphoundecaprenol  (cytosol)

Butirosin and neomycin biosynthesis
1. FMNH2:NAD+ oxidoreductase, EC 1.5.1.29
   NADH + FMN + H+ => NAD + FMNH2  (cytosol)
2. FMNH2:NADP+ oxidoreductase, EC 1.5.1.29
   NADPH + FMN + H+ => NADP + FMNH2  (cytosol)

Biosynthesis of ansamycins
1. sedoheptulose-7-phosphate:D-glyceraldehyde-3-phosphate, EC 2.2.1.1
   ribose-5-phosphate + Aminofructose 6-phosphate => Sedoheptulose7-phosphate + Iminoerythrose 4-phosphate  (cytosol)

Naphthalene degradation
1. alcohol:NAD+ oxidoreductase, EC 1.1.1.1
   NADH + H+ + 1-Naphthaldehyde => NAD + 1-Naphthalenemethanol  (cytosol)
2. alcohol:NAD+ oxidoreductase, EC 1.1.1.1
   NADH + H+ + 2-Naphthaldehyde => NAD + (2-Naphthyl)methanol  (cytosol)

Arachidonic acid metabolism
1. Glutathione: 5-HPETE oxidoreductase, EC 1.11.1.9
   2 GSH + 5(S)-HPETE => H2O + Oxidized glutathione + 5-HETE  (cytosol)
2. Glutathione: 15-HPETE oxidoreductase, EC 1.11.1.9
   2 GSH + 15(S)-HPETE => H2O + Oxidized glutathione + 15(S)-HETE  (cytosol)

long-chain fatty acid activation
1. fatty-acid--CoA ligase (tetradecanoate), EC 6.2.1.3
   ATP + CoA + H+ + Myristic acid => PPi + AMP + Myristoyl-CoA  (cytosol)

N-Glycan biosynthesis
1. GDPmannose:dolichyl-phosphate O-beta-D-mannosyltransferase, EC 2.4.1.83
   GDP-mannose + Dolichyl phosphate <=> GDP + Dolichyl phosphate D-mannose  (cytosol)

S-adenosyl-L-methionine cycle I
1. S-(5-deoxy-D-ribos-5-yl)-L-homocysteine homocysteine-lyase, EC 4.4.1.21
   S-Ribosylhomocysteine => Homocysteine + 4-5-dihydroxy-2-3-pentanedione  (cytosol)

Glycosphingolipid biosynthesis - ganglio series
1. N-Acetyl-D-galactosaminyl-(N-acetylneuraminyl)-D-galactosyl-D-, EC 3.2.1.52
   H2O + GM2 => N-Acetyl-D-chondrosamine + GM3  (cytosol)

Penicillin and cephalosporin biosynthesis
1. Penicillin hydrolase, EC 3.5.2.6
   H2O + Penam => H+ + Penicilloic acid  (cytosol)

hypusine biosynthesis
1. rxn07308, EC 2.5.1.46
   NADH + 2 H+ + Dehydrospermidine => NAD + Spermidine  (cytosol)

UREA CYCLE
1. rxn07456, EC 6.3.5.5
   2 ATP + NH3 + H2CO3 => 2 ADP + Phosphate + H+ + Carbamoylphosphate  (cytosol)

Biosynthesis of unsaturated fatty acids
1. rxn07573, EC 1.1.1.-
   NADPH + H+ + 3-Oxostearoyl-CoA => NADP + 3-Hydroxystearoyl-CoA  (cytosol)

Lipoic acid metabolism
1. octanoyl-[acp]:protein N6-octanoyltransferase, EC 2.3.1.181
   Octanoyl-ACP + Apoprotein => H+ + ACP + Protein N6-(octanoyl)lysine  (cytosol)
2. protein N6-(octanoyl)lysine:sulfur sulfurtransferase, EC 2.8.1.8
   2 S-Adenosyl-L-methionine + 2 S + Protein N6-(octanoyl)lysine => 2 L-Methionine + 2 5'-Deoxyadenosine + Protein N6-(lipoyl)lysine  (cytosol)

Geraniol degradation
1. 3-hydroxy-3-(4-methylpent-3-en-1-yl)glutaryl-CoA acetate-lyase, EC 4.1.99.-, 4.1.3.26
   3-Hydroxy-3-(4-methylpent-3-en-1-yl)glutaryl-CoA <=> Acetate + 7-Methyl-3-oxo-6-octenoyl-CoA  (cytosol)

heptadecane biosynthesis
1. acyl-[acyl-carrier-protein] synthetase  (n-C18:0), EC 6.2.1.20
   ATP + H+ + ocdca + ACP <=> PPi + AMP + Octadecanoyl-ACP  (cytosol)

9-decynoate biosynthesis
1. acyl-[acyl-carrier-protein] synthetase  (n-C10:0), EC 6.2.1.20
   ATP + H+ + Decanoate + ACP <=> PPi + AMP + Decanoyl-ACP  (cytosol)

superpathway of cytosolic glycolysis (plants), pyruvate dehydrogenase and TCA cycle
1. 2-Oxogluterate dehydrogenase, EC 1.2.4.2, 1.8.1.4, 2.3.1.61
   NAD + CoA + 2-Oxoglutarate => NADH + CO2 + Succinyl-CoA  (cytosol)

superpathway of fatty acid biosynthesis II (plant)
1. enoyl-[acyl-carrier-protein] reductase (NADH) (n-C16:0), EC 1.3.1.9
   NADH + H+ + (2E)-Hexadecenoyl-[acp] => NAD + Palmitoyl-ACP  (cytosol)

spermine and spermidine degradation I
1. Spermidine acetyltransferase, EC 2.3.1.57
   Acetyl-CoA + Spermidine => CoA + H+ + N1-Acetylspermidine  (cytosol)

Flavone and flavonol biosynthesis
1. beta-D-glucuronoside glucuronosohydrolase, EC 3.2.1.31
   H2O + Luteolin 7-O-[beta-D-glucuronosyl-(1->2)-beta-D-glucuronide]-4'-O-beta-D- glucuronide => Glucuronate + Luteolin 7-O-beta-D-diglucuronide  (cytosol)

Drug metabolism - cytochrome P450
1. aldophosphamide:glutathione R-transferase, EC 2.5.1.18
   GSH + Aldophosphamide <=> H2O + 4-Glutathionyl cyclophosphamide  (cytosol)
2. Monoethylglycinexylidide amidohydrolase, EC 3.1.1.1
   H2O + Monoethylglycinexylidide <=> H+ + 2,6-DMA + N-Ethylglycine  (cytosol)

Fluorobenzoate degradation
1. Glutathione S-transferase, EC 2.5.1.18
   GSH + R-CN <=> H+ + HCN + R-S-Glutathione  (cytosol)

sulfide oxidation III (persulfide dioxygenase)
1. S-sulfanylglutathione:oxygen oxidoreductase, EC 1.13.11.18
   H2O + O2 + S-Sulfanylglutathione => GSH + Sulfite  (cytosol)

ketogluconate metabolism
1. 2-dehydro-L-idonate:NADP+ 5-oxidoreductase, EC 1.1.1.274
   NADP + L-Sorbosonate <=> NADPH + H+ + 2,5-diketo-D-gluconate  (cytosol)

ATP biosynthesis
1. ATP synthase (four protons for one ATP) (periplasm), EC 3.6.3.14, 7.1.2.2
   ADP [cytosol] + Phosphate [cytosol] + 4 H+ [extracellularC] => H2O [cytosol] + ATP [cytosol] + 3 H+ [cytosol]

L-leucine degradation I
1. 4-Methyl-2-oxopentanoate:NAD+ oxidoreductase, EC 1.2.1.25
   ADP + Phosphate + Isovaleryl-CoA => ATP + CoA + Isovaleric acid  (cytosol)